A KEGG organism pathway
Organism: Listeria ivanovii subsp. londoniensis WSLC 30167 (Prokaryotes > Bacteria > Bacilli > Listeria)
Derived from the reference map by orthology, which does not show that the pathway is active here.

Reaction sequence 1:
1) L-Aspartate => 4-Phospho-L-aspartate. ATP + L-Aspartate <=> ADP + 4-Phospho-L-aspartate (R00480, EC 2.7.2.4). Catalysed by aspartate kinase: JL58_06325, JL58_07545, JL58_12265.
2) 4-Phospho-L-aspartate => L-Aspartate 4-semialdehyde. L-Aspartate 4-semialdehyde + Orthophosphate + NADP+ <=> 4-Phospho-L-aspartate + NADPH + H+ (R02291, EC 1.2.1.11). Catalysed by aspartate-semialdehyde dehydrogenase: JL58_07550.
3) L-Aspartate 4-semialdehyde => (2S,4S)-4-Hydroxy-2,3,4,5-tetrahydrodipicolinate. L-Aspartate 4-semialdehyde + Pyruvate <=> (2S,4S)-4-Hydroxy-2,3,4,5-tetrahydrodipicolinate + H2O (R10147, EC 4.3.3.7). Catalysed by 4-hydroxy-tetrahydrodipicolinate synthase: JL58_07540.
4) (2S,4S)-4-Hydroxy-2,3,4,5-tetrahydrodipicolinate => 2,3,4,5-Tetrahydrodipicolinate. 2,3,4,5-Tetrahydrodipicolinate + NAD+ + H2O <=> (2S,4S)-4-Hydroxy-2,3,4,5-tetrahydrodipicolinate + NADH + H+ (R04198, EC 1.17.1.8). Catalysed by 4-hydroxy-tetrahydrodipicolinate reductase: JL58_10155. Alternatively: 2,3,4,5-Tetrahydrodipicolinate + NADP+ + H2O <=> (2S,4S)-4-Hydroxy-2,3,4,5-tetrahydrodipicolinate + NADPH + H+ (R04199, EC 1.17.1.8). Catalysed by 4-hydroxy-tetrahydrodipicolinate reductase: JL58_10155.
5) 2,3,4,5-Tetrahydrodipicolinate => N-Acetyl-L-2-amino-6-oxopimelate. 2,3,4,5-Tetrahydrodipicolinate + Acetyl-CoA + H2O <=> N-Acetyl-L-2-amino-6-oxopimelate + CoA (R04364, EC 2.3.1.89). Catalysed by tetrahydrodipicolinate N-acetyltransferase: JL58_05320.
6) N-Acetyl-L-2-amino-6-oxopimelate => N6-Acetyl-LL-2,6-diaminoheptanedioate. N6-Acetyl-LL-2,6-diaminoheptanedioate + 2-Oxoglutarate <=> N-Acetyl-L-2-amino-6-oxopimelate + L-Glutamate (R04467, EC 2.6.1.-). Catalysed by aminotransferase: JL58_05295.
7) N6-Acetyl-LL-2,6-diaminoheptanedioate <=> LL-2,6-Diaminoheptanedioate. N6-Acetyl-LL-2,6-diaminoheptanedioate + H2O <=> Acetate + LL-2,6-Diaminoheptanedioate (R02733, EC 3.5.1.47). Catalysed by N-acetyldiaminopimelate deacetylase: JL58_05325.
8) LL-2,6-Diaminoheptanedioate <=> meso-2,6-Diaminoheptanedioate (R02735, EC 5.1.1.7). Catalysed by diaminopimelate epimerase: JL58_10710.
9) meso-2,6-Diaminoheptanedioate => L-Lysine. meso-2,6-Diaminoheptanedioate <=> L-Lysine + CO2 (R00451, EC 4.1.1.20). Catalysed by diaminopimelate decarboxylase: JL58_10380.

Reaction sequence 2 (genes listed for only part of it):
1) L-Aspartate => 4-Phospho-L-aspartate. Reaction R00480 (JL58_06325, JL58_07545, JL58_12265), as in step 1 of reaction sequence 1.
2) 4-Phospho-L-aspartate => L-Aspartate 4-semialdehyde. Reaction R02291 (JL58_07550), as in step 2 of reaction sequence 1.
3) L-Aspartate 4-semialdehyde => (2S,4S)-4-Hydroxy-2,3,4,5-tetrahydrodipicolinate. Reaction R10147 (JL58_07540), as in step 3 of reaction sequence 1.
4) (2S,4S)-4-Hydroxy-2,3,4,5-tetrahydrodipicolinate => 2,3,4,5-Tetrahydrodipicolinate. Reaction R04198 (JL58_10155), as in step 4 of reaction sequence 1. Alternatively: Reaction R04199 (JL58_10155), as in step 4 of reaction sequence 1.
5) 2,3,4,5-Tetrahydrodipicolinate => N-Succinyl-2-L-amino-6-oxoheptanedioate. Reaction R04365. No gene is listed for this step.
6) N-Succinyl-2-L-amino-6-oxoheptanedioate <=> N-Succinyl-LL-2,6-diaminoheptanedioate. N-Succinyl-LL-2,6-diaminoheptanedioate + 2-Oxoglutarate <=> N-Succinyl-2-L-amino-6-oxoheptanedioate + L-Glutamate (R04475, EC 2.6.1.17). Catalysed by acetylornithine/N-succinyldiaminopimelate aminotransferase: argD (JL58_08320).
7) N-Succinyl-LL-2,6-diaminoheptanedioate => LL-2,6-Diaminoheptanedioate. N-Succinyl-LL-2,6-diaminoheptanedioate + H2O <=> Succinate + LL-2,6-Diaminoheptanedioate (R02734, EC 3.5.1.18). Catalysed by succinyl-diaminopimelate desuccinylase: JL58_01460, JL58_08500.
8) LL-2,6-Diaminoheptanedioate <=> meso-2,6-Diaminoheptanedioate. Reaction R02735 (JL58_10710), as in step 8 of reaction sequence 1.
9) meso-2,6-Diaminoheptanedioate => L-Lysine. Reaction R00451 (JL58_10380), as in step 9 of reaction sequence 1.

Further reactions:
- meso-2,6-Diaminoheptanedioate => UDP-N-acetylmuramoyl-L-alanyl-gamma-D-glutamyl-meso-2,6-diaminopimelate. ATP + UDP-N-acetylmuramoyl-L-alanyl-D-glutamate + meso-2,6-Diaminoheptanedioate <=> ADP + Orthophosphate + UDP-N-acetylmuramoyl-L-alanyl-gamma-D-glutamyl-meso-2,6-diaminopimelate (R02788, EC 6.3.2.13). Catalysed by UDP-N-acetylmuramoyl-L-alanyl-D-glutamate--2,6-diaminopimelate ligase: JL58_10805.
- UDP-N-acetylmuramoyl-L-alanyl-gamma-D-glutamyl-meso-2,6-diaminopimelate => UDP-N-acetylmuramoyl-L-alanyl-D-glutamyl-6-carboxy-L-lysyl-D-alanyl-D-alanine. ATP + UDP-N-acetylmuramoyl-L-alanyl-gamma-D-glutamyl-meso-2,6-diaminopimelate + D-Alanyl-D-alanine <=> ADP + Orthophosphate + UDP-N-acetylmuramoyl-L-alanyl-D-glutamyl-6-carboxy-L-lysyl-D-alanyl-D-alanine (R04617, EC 6.3.2.10). Catalysed by UDP-N-acetylmuramoyl-tripeptide--D-alanyl-D-alanine ligase: JL58_04460.
- L-Homoserine <=> L-Aspartate 4-semialdehyde. L-Homoserine + NAD+ <=> L-Aspartate 4-semialdehyde + NADH + H+ (R01773, EC 1.1.1.3). Catalysed by homoserine dehydrogenase: JL58_13150.
- L-Homoserine <=> L-Aspartate 4-semialdehyde. L-Homoserine + NADP+ <=> L-Aspartate 4-semialdehyde + NADPH + H+ (R01775, EC 1.1.1.3). Catalysed by homoserine dehydrogenase: JL58_13150.

Compounds on the reference map, across all species:
Acetyl-CoA; 2-Oxoglutarate; L-Lysine; L-Aspartate; L-Homoserine; 2-Oxoadipate; L-Aspartate 4-semialdehyde; N6-(L-1,3-Dicarboxypropyl)-L-lysine; LL-2,6-Diaminoheptanedioate; meso-2,6-Diaminoheptanedioate; L-2-Aminoadipate; (R)-2-Hydroxybutane-1,2,4-tricarboxylate; 4-Phospho-L-aspartate; L-2-Amino-6-oxoheptanedioate; 2,3,4,5-Tetrahydrodipicolinate; (Z)-But-1-ene-1,2,4-tricarboxylate; L-2-Aminoadipate 6-semialdehyde; N6-Acetyl-LL-2,6-diaminoheptanedioate; N-Succinyl-LL-2,6-diaminoheptanedioate; N-Succinyl-2-L-amino-6-oxoheptanedioate; UDP-N-acetylmuramoyl-L-alanyl-gamma-D-glutamyl-meso-2,6-diaminopimelate; UDP-N-acetylmuramoyl-L-alanyl-D-glutamyl-6-carboxy-L-lysyl-D-alanyl-D-alanine; alpha-Aminoadipoyl-S-acyl enzyme; N-Acetyl-L-2-amino-6-oxopimelate; L-2-Aminoadipate adenylate; Homoisocitrate; L-Pyrrolysine; LysW-gamma-L-alpha-aminoadipate; LysW-gamma-L-alpha-aminoadipyl 6-phosphate; LysW-gamma-L-alpha-aminoadipate 6-semialdehyde; LysW-gamma-L-lysine; (2S,4S)-4-Hydroxy-2,3,4,5-tetrahydrodipicolinate; (2R,3R)-3-Methylornithine; (2R,3R)-3-Methylornithinyl-N6-lysine; (2R,3R)-3-Methylglutamyl-5-semialdehyde-N6-lysine

The pathway described above: Lysine biosynthesis - Listeria ivanovii subsp. londoniensis WSLC 30167
KEGG pathway lia00300
Class: Metabolism > Amino acid metabolism

Modules complete in this genome:
- Lysine biosynthesis, acetyl-DAP pathway, aspartate => lysine (M00525)

Related pathways:
- Glycolysis / Gluconeogenesis; Citrate cycle (TCA cycle); Alanine, aspartate and glutamate metabolism; Glycine, serine and threonine metabolism; Lysine degradation; Peptidoglycan biosynthesis; Pyruvate metabolism
